GDP-glucose biosynthesis in an organism or community that the file does not name
Subsystem of filtered-Reactions.tbl (DriesClose/Validation-PaRMMoSaHN), a genome-scale metabolic model of an organism or community that the file does not name. It holds 5 reactions and 2 genes.

- Glucose-1-phosphate <-> D-glucose-6-phosphate in the cytosol. alpha-D-Glucose 1-phosphate 1,6-phosphomutase (EC 5.4.2.2, 2.7.5.1), encoded by EGBHEG_18405.
- Ribose 1-phosphate <-> ribose-5-phosphate in the cytosol. D-Ribose 1,5-phosphomutase (EC 5.4.2.7, 2.7.5.6), encoded by EGBHEG_16090 or EGBHEG_18405.
- alpha-D-Hexose 1-phosphate <-> alpha-D-Hexose 6-phosphate in the cytosol. alpha-D-Hexose 1-phosphate 1,6-phosphomutase (EC 5.4.2.2, 2.7.5.1), encoded by EGBHEG_18405.
- Glucose-1-phosphate <-> beta-D-Glucose 6-phosphate in the cytosol. alpha-D-glucose 1,6-phosphomutase (EC 5.4.2.2, 2.7.5.1), encoded by EGBHEG_18405.
- Ribose 1-phosphate <-> alpha-D-Ribose 5-phosphate in the cytosol. D-Ribose 1,5-phosphomutase (EC 5.4.2.7, 2.7.5.6), encoded by EGBHEG_16090 or EGBHEG_18405.

Genes: EGBHEG_18405, EGBHEG_16090